One subsystem of cmtKEGG (sysbiomics/Cordyceps_militaris-GEM), a genome-scale metabolic model of an organism or community that the file does not name: 3 reactions and 2 genes.

reaction | equation | compartment | EC | gene rule | PMID
farnesyl-diphosphate:farnesyl-diphosphate farnesyltransferase | 2 trans,trans-Farnesyl diphosphate ⇌ Diphosphate + Presqualene diphosphate | system | 2.5.1.21, 2.5.1.96, 2.5.1.103 | CCM_07634 | -
presqualene-diphosphate diphosphate-lyase (reducing, squalene-forming) | NADPH + H+ + Presqualene diphosphate ⇌ NADP+ + Diphosphate + Squalene | system | 1.3.1.96, 2.5.1.21 | CCM_07634 | -
squalene,NADPH-hemoprotein:oxygen oxidoreductase (2,3-epoxidizing) | Oxygen + Squalene + [Reduced NADPH---hemoprotein reductase] ⇌ H2O + (S)-2,3-Epoxysqualene + [Oxidized NADPH---hemoprotein reductase] | system | 1.14.14.17 | CCM_07184 | -

Genes: CCM_07634, CCM_07184

Subsystem: Sesquiterpenoid and triterpenoid biosynthesis